Glutathione metabolism in Escherichia coli H299
Subsystem of AGORA2 Escherichia coli H299, a genome-scale metabolic model of Escherichia coli H299, version 2.01. It holds 12 reactions and 22 genes.

reaction | equation | compartment | EC | gene rule | PMID
AMPTASECG: Alanyl Aminopeptidase (Cys-Gly) | L-cysteinylglycine + H2O -> L-cysteine + Glycine | cytosol | 3.4.11.1, 3.4.11.2, 3.4.11.23, 3.4.13.-, 3.4.13.18 | (WP_001018194.1 or ECOG_RS20940) or ECOG_RS22255 or ECOG_RS09495 or ECOG_RS16940 or ECOG_RS20490 or ECOG_RS17460 or (ECOG_RS08875 or WP_000133604.1) or (ECOG_RS22115 or ECOG_RS17460) | -
GLUCYS: Gamma-Glutamylcysteine Synthetase | ATP + L-cysteine + L-glutamate -> ADP + gamma-L-Glutamyl-L-cysteine + H+ + phosphate | cytosol | 6.3.2.2 | ECOG_RS08255 or WP_001130638.1 or WP_000611804.1 | -
GTHS: Glutathione Synthetase | ATP + gamma-L-Glutamyl-L-cysteine + Glycine -> ADP + Reduced glutathione + H+ + phosphate | cytosol | 6.3.2.3 | ECOG_RS06940 | -
GOR: Glutathione: 15-HPETE oxidoreductase | 15(S)-HPETE(1-) + 2 Reduced glutathione <-> Oxidized glutathione + H2O + (15S)-15-Hydroxy-5,8,11-cis-13-trans-eicosatetraenoate | cytosol | - | ECOG_RS13360 or WP_001154187.1 | -
GTHRD: glutathione disulfide reductase | 2 Reduced glutathione + NADP+ <-> Oxidized glutathione + H+ + NADPH | cytosol | 1.8.1.7 | ECOG_RS04195 | -
GTHP: Glutathione Peroxidase | 2 Reduced glutathione + Hydrogen peroxide -> Oxidized glutathione + 2 H2O | cytosol | 1.11.1.9 | (ECOG_RS13360 or WP_001154187.1) or (ECOG_RS13360 or WP_001154187.1) | -
PGCGGCT: Glutathione:poly(4-glutamyl-cysteinyl)glycine 4-glutamylcysteinyltransferase | (gamma-Glutamylcysteine)n-glycine + Reduced glutathione <-> [Glu(-Cys)]n+1-Gly + Glycine | cytosol | - | WP_000595058.1 | -
OPAHir: 5-Oxoproline Amidohydrolase (ATP-Hydrolysing) (Ir) | 5-oxoprolinate + ATP + 2 H2O -> ADP + L-glutamate + H+ + phosphate | cytosol | 3.5.2.9 | ECOG_RS06985 or WP_000105566.1 | -
5GLUP5T1: (5-Glutamyl)-peptide:amino-acid 5-glutamyltransferase | L-3-Cyanoalanine + L-glutamate + H+ <-> gamma-Glutamyl-beta-cyanoalanine + H2O | cytosol | 2.3.2.2 | ECOG_RS04445 | -
5GLUP5T2: (5-Glutamyl)-peptide:amino-acid 5-glutamyltransferase | L-3-Cyanoalanine + L-glutamate + 2 H+ -> gamma-Glutamyl-3-aminopropiononitrile + CO2 + H2O | cytosol | 2.3.2.2 | ECOG_RS04445 | -
GGTA: Gamma-glutamyltransferase | L-cysteinylglycine + L-glutamate -> Reduced glutathione + H2O | cytosol | 2.3.2.2 | ECOG_RS04445 | -
TPTHOR: trypanothione:hydroperoxide oxidoreductase | N1,N8-Bis(glutathionyl)spermidine + Hydroperoxide <-> H2O + ROH + Trypanothione disulfide | cytosol | - | WP_001068682.1 | -

Genes: ECOG_RS04445, WP_001018194.1, ECOG_RS20940, ECOG_RS22255, ECOG_RS09495, ECOG_RS16940, ECOG_RS20490, ECOG_RS17460, ECOG_RS08875, WP_000133604.1, ECOG_RS22115, ECOG_RS08255, WP_001130638.1, WP_000611804.1, ECOG_RS13360, WP_001154187.1, ECOG_RS04195, ECOG_RS06940, ECOG_RS06985, WP_000105566.1, WP_000595058.1, WP_001068682.1